Draft network merged draft: Phenylalanine metabolism
Organism: Ralstonia pseudosolanacearum GMI1000
3 reactions.
The model file names no subsystems; reactions are grouped by the subsystem or pathway that their identifiers have in BiGG, VMH, KEGG or MetaCyc, so a group may be only a fragment of its pathway.

- O2 + Phenylpyruvate → CO2 + 2-Hydroxyphenylacetate in the cytosol. Phenylpyruvate:oxygen oxidoreductase (hydroxylating,decarboxylating) (EC 1.13.11.27), no gene assigned.
- ATP C10H12N5O13P3 + Phenylacetic acid + Coenzyme A ⇌ AMP C10H12N5O7P + Diphosphate + Phenylacetyl-CoA in the cytosol. PACCOALr, no gene assigned.
- N-Benzoylglycine + H2O ⇌ Glycine + Benzoate in the cytosol. N-Benzoylglycine amidohydrolase (EC 3.5.1.32), no gene assigned.